Organism: Homo sapiens
Category: Metabolic

## Summary
A triglyceride (TG, triacylglycerol, TAG, or triacylglyceride) is an ester derived from glycerol and three fatty acids. Triglycerides are the main constituents of body fat in humans and other animals, as well as vegetable fat. They are also present in the blood to enable the bidirectional transference of adipose fat and blood glucose from the liver, and are a major component of human skin oils. (Wikipedia) De novo biosynthesis of triglycerides is also known as the phosphatidic acid pathway, and it is mainly associated with the liver and adipose tissue. All membrane-localized enzymes are coloured dark green in the image. First, dihydroxyacetone phosphate (or glycerone phosphate) from glycolysis is used by the cytosolic enzyme glycerol-3-phosphate dehydrogenase [NAD(+)] to synthesize sn-glycerol 3-phosphate. Second, the mitochondrial outer membrane enzyme glycerol-3-phosphate acyltransferase esterifies an acyl-group to the sn-1 position of sn-glycerol 3-phosphate to form 1-acyl-sn-glycerol 3-phosphate (lysophosphatidic acid or LPA). The next three steps are localized to the endoplasmic reticulum membrane. The enzyme 1-acyl-sn-glycerol-3-phosphate acyltransferase converts LPA into phosphatidic acid (1,2-diacyl-sn-glycerol 3-phosphate) by esterifying an acyl-group to the sn-2 position of the glycerol backbone. Next, magnesium-dependent phosphatidate phosphatase catalyzes the conversion of phosphatidic acid into diacylglycerol. Last, the enzyme diacylglycerol O-acyltransferase synthesizes triacylglycerol from diacylglycerol and a fatty acyl-CoA.

## Reactions and transport
1. NADH + Dihydroxyacetone phosphate + Hydrogen Ion => NAD + Glycerol 3-phosphate; enzyme: Glycerol-3-phosphate dehydrogenase [NAD(+)], cytoplasmic (GPD1)
2. Anteisopentacosanoyl-CoA + Glycerol 3-phosphate => Coenzyme A + LPA(a-25:0/0:0); enzyme: Glycerol-3-phosphate acyltransferase 1, mitochondrial (GPAM)
3. Isotetracosanoyl-CoA + LPA(a-25:0/0:0) => Coenzyme A + PA(a-25:0/i-24:0); enzyme: 1-acyl-sn-glycerol-3-phosphate acyltransferase alpha (AGPAT1)
4. Water + PA(a-25:0/i-24:0) => DG(a-25:0/i-24:0/0:0) + Phosphate; enzyme: Phosphatidate phosphatase LPIN1 (LPIN1)
5. DG(a-25:0/i-24:0/0:0) + Isododecanoyl-CoA => Coenzyme A + TG(a-25:0/i-24:0/i-12:0); enzyme: Diacylglycerol O-acyltransferase 1 (DGAT1)

## Linked pathways
Glycolysis via Dihydroxyacetone phosphate

## Proteins
Glycerol-3-phosphate acyltransferase 1, mitochondrial (GPAM, Q9HCL2); Glycerol-3-phosphate dehydrogenase [NAD(+)], cytoplasmic (GPD1, P21695); 1-acyl-sn-glycerol-3-phosphate acyltransferase alpha (AGPAT1, Q99943); Diacylglycerol O-acyltransferase 1 (DGAT1, O75907); Phosphatidate phosphatase LPIN1 (LPIN1, Q14693)

## Metabolites
Anteisopentacosanoyl-CoA; Coenzyme A; DG(a-25:0/i-24:0/0:0); Dihydroxyacetone phosphate; Glycerol 3-phosphate; Hydrogen Ion; Isododecanoyl-CoA; Isotetracosanoyl-CoA; LPA(a-25:0/0:0); NAD; NADH; PA(a-25:0/i-24:0); Phosphate; TG(a-25:0/i-24:0/i-12:0); Water

## References
PMID 18238778, PMID 21873652, PMID 16214399, PMID 8944226, PMID 24549054, PMID 7772607, PMID 14702039, PMID 17974005

Pathway: De Novo Triacylglycerol Biosynthesis TG(a-25:0/i-24:0/i-12:0) (SMP0039594, PW040498)